Butanoate metabolism in an organism or community that the file does not name
Subsystem of SRR9222076.asm1 (Gibbons-Lab/2021_microbiome_course_data), a genome-scale metabolic model of an organism or community that the file does not name. It holds 13 reactions and 8 genes.
The model file names no subsystems; reactions are grouped by the subsystem or pathway that their identifiers have in BiGG, VMH, KEGG or MetaCyc, so a group may be only a fragment of its pathway.

- Acetaldehyde + Acetyl-CoA + H+ + NADH <-> S-acetoin + CoA + NAD+ in the cytosol. AAAN, encoded by k141_154_31.
- Butanol + NADP+ -> Butanal + H+ + NADPH in the cytosol. Alcohol dehydrogenase (butanol) NADP depnedent (EC 1.1.1.-, 1.1.1.1, 1.1.1.188, 1.1.1.2, 1.1.1.21), encoded by k141_81_19.
- Butanal + H+ + NADH <-> 1-Butanol + NAD+ in the cytosol. Butanol synthase (EC 1.1.1.-), encoded by k141_122_39 or k141_123_49 or k141_47_187 or k141_81_19.
- Butanal + H+ + NADPH -> 1-Butanol + NADP+ in the cytosol. Butanol synthase (NADPH) (EC 1.1.1.-, 1.1.1.1, 1.1.1.188, 1.1.1.2, 1.1.1.21), encoded by k141_81_19.
- (R)-3-Hydroxybutanoate + NAD+ <-> Acetoacetate + H+ + NADH in the cytosol. 3-HYDROXYBUTYRATE-DEHYDROGENASE-RXN (EC 1.1.1.30), encoded by k141_106_23 or k141_123_49 or k141_47_187.
- Butanoyl-CoA + H+ + NADPH -> Butanal + CoA + NADP+ in the cytosol. BNOCA, encoded by k141_81_19.
- Butanoyl-CoA + H+ + NADH -> Butanal + CoA + NAD+ in the cytosol. Butyryl-coA reductase (NADH) (EC 1.2.1.10, 1.2.1.57, 1.2.1.87), encoded by k141_81_19.
- R R 2 3 Butanediol + NAD+ <-> R Acetoin + H+ + NADH in the cytosol. R R  butanediol dehydrogenase (EC 1.1.1.4), encoded by k141_39_33.
- R Acetoin + NAD+ -> Diacetyl + H+ + NADH in the cytosol. Acetoin dehydrogenase (EC 1.1.1.303), encoded by k141_123_49 or k141_50_8.
- Diacetyl + NADH + H+ -> R Acetoin + NAD+ in the cytosol. ACTD_1, encoded by k141_123_49.
- R Acetoin + NADP+ -> Diacetyl + H+ + NADPH in the cytosol. Acetoin dehydrogenase, encoded by k141_50_8.
- Diacetyl + NADH + H+ -> S-acetoin + NAD+ in the cytosol. SAOR, encoded by k141_123_49.
- CO2 + H2O <-> H+ + Bicarbonate in the cytosol. HCO3 equilibration reaction (EC 4.2.1.1), spontaneous (no gene).